Generic genome-scale metabolic model of Homo sapiens (QuantitativeBiology/ai-hackathon-humangem): Starch and sucrose metabolism
Organism: Homo sapiens
38 reactions and 28 genes.

reaction | equation | compartment | EC | gene rule | PMID
MAR00072: Alpha-Amylase, Extracellular (Glygn2 -> Glygn4) | glycogenin G4G7 + 8 H2O => 8 glucose + Glycogen, Structure 4 (Glycogenin-1,6-{2[1,4-Glc], [1,4-Glc]}) | extracellular | 3.2.1.1 | SLC3A2 or AMY1B or AMY1C or AMY1A or AMY2B or AMY2A | -
MAR01560: Oligo-1, 6-Glucosidase (Glygn4 -> Glygn5), Extracellular | H2O + Glycogen, Structure 4 (Glycogenin-1,6-{2[1,4-Glc], [1,4-Glc]}) => glucose + Glycogen, Structure 5 (Glycogenin-2[1,4-Glc]) | extracellular | 3.2.1.10 | SI | -
MAR01812: Alpha, Alpha-Trehalase | H2O + trehalose => 2 glucose | cytosol | 3.2.1.28 | TREH or PGGHG | -
MAR02021: UDPglucose Pyrophosphohydrolase | H2O + UDP-glucose => glucose-1-phosphate + 2 H+ + UMP | extracellular | 3.6.1.45 | ENPP3 or ENPP1 | 11579996, 11946484, 12429023, 12846830, 1315502, 2822037, 2848456, 3001038, 4403504, 7532398, 7860751, 8001561
MAR04122: UDP-glucose:NAD+ 6-oxidoreductase | H2O + 2 NAD+ + UDP-glucose => 3 H+ + 2 NADH + UDP-glucuronate | cytosol | 1.1.1.22 | UGDH | 9737970, 9850599
MAR04837: alpha,alpha-trehalose glucohydrolase | H2O + trehalose => 2 glucose | extracellular | 3.2.1.28 | TREH | 5125320, 8222277, 8773341, 9427547
MAR08568: alpha-amylase (maltodecaose) | H2O + maltodecaose => fructose + maltononaose | cytosol | 3.2.1.1 | LYZL1 or AMY2B or AMY2A | -
MAR08570: alpha-amylase (maltononaose) | 2 H2O + maltononaose => 2 fructose + maltoheptaose | cytosol | 3.2.1.1 | LYZL1 or AMY1B or AMY1C or AMY1A or AMY2B or AMY2A | -
MAR08572: alpha-amylase (maltoheptaose) | H2O + maltoheptaose => fructose + maltohexaose | cytosol | 3.2.1.1 | LYZL1 or AMY2B or AMY2A | -
MAR08574: alpha-amylase (maltohexaose) | H2O + maltohexaose => fructose + maltopentaose | cytosol | 3.2.1.1 | LYZL1 or AMY2B or AMY2A | -
MAR08576: alpha-amylase (maltopentaose) | H2O + maltopentaose => fructose + maltotetraose | cytosol | 3.2.1.1 | LYZL1 or AMY2B or AMY2A | -
MAR08578: alpha-amylase (maltotetraose) | H2O + maltotetraose => fructose + maltotriose | cytosol | 3.2.1.1 | LYZL1 or AMY2B or AMY2A | -
MAR08580: alpha-amylase (maltotriose) | H2O + maltotriose => fructose + maltose | cytosol | 3.2.1.1 | LYZL1 or AMY2B or AMY2A | -
MAR08582: alpha-amylase (maltose) | H2O + maltose => 2 fructose | cytosol | 3.2.1.1 | LYZL1 or AMY2B or AMY2A | -
MAR08587: maltose glucohydrolase | H2O + maltose => 2 glucose | cytosol | 3.2.1.20 | GANC or MGAM | -
MAR08591: alpha-glucosidase (maltotriose) | H2O + maltotriose => glucose + maltose | cytosol | 3.2.1.20 | GANC or MGAM | -
MAR08569: alpha-amylase (maltodecaose) | H2O + maltodecaose => glucose + maltononaose | extracellular | 3.2.1.1 | LYZL1 or AMY1B or AMY1C or AMY1A or AMY2B or AMY2A | -
MAR08571: alpha-amylase (maltononaose) | 2 H2O + maltononaose => 2 glucose + maltoheptaose | extracellular | 3.2.1.1 | LYZL1 or AMY1B or AMY1C or AMY1A or AMY2B or AMY2A | -
MAR08573: alpha-amylase (maltoheptaose) | H2O + maltoheptaose => glucose + maltohexaose | extracellular | 3.2.1.1 | LYZL1 or AMY1B or AMY1C or AMY1A or AMY2B or AMY2A | -
MAR08575: alpha-amylase (maltohexaose) | H2O + maltohexaose => glucose + maltopentaose | extracellular | 3.2.1.1 | LYZL1 or AMY1B or AMY1C or AMY1A or AMY2B or AMY2A | -
MAR08577: alpha-amylase (maltopentaose) | H2O + maltopentaose => glucose + maltotetraose | extracellular | 3.2.1.1 | LYZL1 or AMY1B or AMY1C or AMY1A or AMY2B or AMY2A | -
MAR08579: alpha-amylase (maltotetraose) | H2O + maltotetraose => glucose + maltotriose | extracellular | 3.2.1.1 | LYZL1 or AMY1B or AMY1C or AMY1A or AMY2B or AMY2A | -
MAR08581: alpha-amylase (maltotriose) | H2O + maltotriose => glucose + maltose | extracellular | 3.2.1.1 | LYZL1 or AMY1B or AMY1C or AMY1A or AMY2B or AMY2A | -
MAR03989: maltose glucohydrolase | H2O + maltose => 2 glucose | extracellular | 3.2.1.20 | GAA or GANC or MGAM | 1885588, 2141837, 3128290, 6362728, 7358666
MAR08583: 1,4-alpha-D-Glucan glucohydrolase | 8 H2O + starch structure 1 => 8 glucose + starch structure 2 | extracellular | 3.2.1.3 | MGAM | -
MAR08584: sucrase-isomaltase (starch structure 2) | H2O + starch structure 2 => glucose + maltose | extracellular | 3.2.1.10 | SI | -
MAR08592: alpha glucosidase (maltotriose) | H2O + maltotriose => glucose + maltose | lysosome | 3.2.1.20 | GAA | -
MAR08589: maltose glucohydrolase | H2O + maltose => 2 glucose | lysosome | 3.2.1.20 | GAA | -
MAR09727: glycogen(starch) synthase (UDP-glucose) | UDP-glucose => H+ + UDP + glycogen | cytosol | 2.4.1.11 | GYS1 or GYS2 or PPP1R3C or PPP1R3B | -
MAR01380: Glycogen Debranching Enzyme | glycogenin G4G4 + H2O => glucose + glycogenin G7 | cytosol | 3.2.1.33 | AGL | 1374391
MAR05401: glycogen phosphorylase (glycogenin G7) | glycogenin G7 + 7 Pi => 7 glucose-1-phosphate + glycogenin | cytosol | 2.4.1.1 | PYGM or PYGL or PYGB | 12133002, 4475632, 5810070
MAR08585: 3-phospho-D-glyceroyl-phosphate:alpha-D-glucose-1-phosphate 6-phosphotransferase | 1,3-bisphospho-D-glycerate + glucose-1-phosphate => 3-phospho-D-glycerate + glucose-1,6-bisphosphate | cytosol | 2.7.1.106 | PGM2L1 | -
MAR05395: UDP-alpha-D-glucose:glycogenin alpha-D-glucosyltransferase | glycogenin + 8 UDP-glucose => glycogenin G8 + 8 H+ + 8 UDP | cytosol | 2.4.1.186 | GYG2 or GYG1 | 12133002, 4475632, 5810070
MAR05396: glycogen(starch) synthase (glycogenin G8) | glycogenin G8 + 3 UDP-glucose => glycogenin G11 + 3 H+ + 3 UDP | cytosol | 2.4.1.11 | GYG2 or GYS1 or GYS2 or GYG1 | 12133002, 4475632, 5810070
MAR05397: 1,4-alpha-glucan branching enzyme (glycogenin G11) | glycogenin G11 => glycogenin G4G7 | cytosol | 2.4.1.18 | GBE1 | 12133002, 4475632, 5810070
MAR05398: glycogen phosphorylase (glycogenin G4G7) | glycogenin G4G7 + 3 Pi => 3 glucose-1-phosphate + glycogenin G4G4 | cytosol | 2.4.1.1 | PYGM or PYGL or PYGB | 12133002, 4475632, 5810070
MAR05399: amylo-alpha-1, 6-glucosidase, 4-alpha-glucanotransferase (glycogenin G4G4) | glycogenin G4G4 => glycogenin G7G1 | cytosol | 2.4.1.25 | AGL | 12133002, 4475632, 5810070
MAR05400: amylo-alpha-1, 6-glucosidase, 4-alpha-glucanotransferase (glycogenin G7G1) | glycogenin G7G1 + H2O => glucose + glycogenin G7 | cytosol | 3.2.1.33 | AGL | 12133002, 4475632, 5810070

Genes: SLC3A2, AMY1B, AMY1C, AMY1A, AMY2B, AMY2A, AGL, SI, TREH, PGGHG, ENPP3, ENPP1, GAA, GANC, MGAM, UGDH, GYG2, GYG1, GYS1, GYS2, GBE1, PYGM, PYGL, PYGB, LYZL1, PGM2L1, PPP1R3C, PPP1R3B